L-methionine biosynthesis IV (archaea) in Mitsuokella multacida DSM 20544
Subsystem of Generated by homology with MetaCyc database (JunGeng/Microbiota-D3), a genome-scale metabolic model of Mitsuokella multacida DSM 20544. It holds 3 reactions and 3 genes.

1. cob(I)alamin-dependent methionine synthase, EC 2.1.1.13
   5-METHYL-THF-GLU-N + L-homocysteine -> L-methionine + H4PteGlun  (system)
   Genes: MITSMUL_RS11055 [WP_040636418.1]
   Rhea 11173; KEGG R00946

2. aspartate kinase;aspartokinase, EC 2.7.2.4
   ATP + L-aspartate -> ADP + L-aspartyl-4-phosphate  (system)
   Genes: MITSMUL_RS01610 [WP_040635291.1]
   Rhea 23779; KEGG R00480

3. aspartate semialdehyde dehydrogenase;aspartate-beta-semialdehyde dehydrogenase;aspartate-semialdehyde dehydrogenase, EC 1.2.1.11
   L-aspartate 4-semialdehyde + NADP+ + phosphate <-> L-aspartyl-4-phosphate + NADPH + H+  (system)
   Genes: MITSMUL_RS02395 [WP_040635772.1]
   Rhea 24287; KEGG R02291

Genes: MITSMUL_RS11055, MITSMUL_RS01610, MITSMUL_RS02395